One subsystem of 997873.77 (emmamglass/PATHGENN), a genome-scale metabolic model of Bacteroides caccae CL03T12C61: 7 reactions and 9 genes.
The model file names no subsystems; reactions are grouped by the subsystem or pathway that their identifiers have in BiGG, VMH, KEGG or MetaCyc, so a group may be only a fragment of its pathway.
Identifiers like bcac:CGC64_15535 are KEGG genes, often of other species, which seem to stand in for this genome's matching genes.

- Malonyl-CoA + S-Adenosyl-L-methionine ⇌ Malonyl-CoA methyl ester + S-Adenosyl-homocysteine in the cytosol. S-Adenosyl-L-Methionine:Malonyl-Coa O-Methyltransferase (EC 2.1.1.197), encoded by bcac:CGC64_15535 or paq:PAGR_g2943.
- Pimeloyl-CoA + L-Alanine + H+ ⇌ 8-Amino-7-oxononanoate + CoA + CO2 in the cytosol. 6-Carboxyhexanoyl-Coa:L-Alanine C-Carboxyhexanoyltransferase (Decarboxylating) (EC 2.3.1.47), encoded by bcac:CGC64_15525 or bcac:CGC64_13580.
- S-Adenosyl-L-methionine + 8-Amino-7-oxononanoate ⇌ 7-8-Diaminononanoate + S-Adenosyl-4-methylthio-2-oxobutanoate in the cytosol. 7,8-diaminonanoate transaminase (EC 2.6.1.62), encoded by bcac:CGC64_15520.
- ATP + CO2 + 7-8-Diaminononanoate → Dethiobiotin + ADP + Phosphate + 3 H+ in the cytosol. 7,8-Diaminononanoate:carbon-dioxide cyclo-ligase (EC 6.3.3.3), encoded by sgl:SG1466 or bcac:CGC64_15540.
- O-[S-(6-methoxycarbonylhexanoyl)pantetheine-4'-phosphoryl]-L-serine(1-) residue + H2O ⇌ 7-Hydroxy-7-oxoheptanoyl-[acyl-carrier protein] + Methanol in the cytosol. Pimelyl-[Acyl-Carrier Protein] Methyl Ester Hydrolase (EC 3.1.1.85), encoded by bcac:CGC64_15530.
- BIOT + ATP → Biotinyl-5-AMP + PPi in the cytosol. Biotin:CoA ligase (AMP-forming) (EC 6.2.1.11, 6.3.4.10, 6.3.4.11), encoded by bcac:CGC64_00330.
- Apo-[carboxylase] + Biotinyl-5-AMP ⇌ AMP + 2 H+ + Holo-[carboxylase] in the cytosol. Biotinyl-5'-AMP:apo-[carboxylase] ligase (AMP-forming) (EC 6.3.4.10, 6.3.4.11, 6.3.4.15), encoded by bcac:CGC64_00330.

Subsystem: Biotin metabolism